Reactions with no subsystem in an organism or community that the file does not name (part 12 of 20)
Subsystem of Mergem of  translated to metanetx (mergem v1.1.0) (natJimenez/eukaryo_methods), a genome-scale metabolic model of an organism or community that the file does not name. It holds 886 reactions and 2881 genes.

480. nucleoside phosphotransferase (MNXR121289)
   a nucleoside 3'-monophosphate + a 2'-deoxyribonucleoside => a nucleoside + a 2'-deoxyribonucleoside 5'-monophosphate  (cytosol)
   Genes: gp_EGW__ONE____ZERO____NINE____FIVE____SIX______FOUR____SIX______ONE__

481. ATP-dependent polydeoxyribonucleotide 5'-hydroxyl-kinase (MNXR116141)
   a 5'-dephospho-[DNA] + ATP <=> a 5'-phospho-[DNA] + ADP + H+  (cytosol)
   Genes: gp_EGW__ZERO____NINE____SIX____ONE____NINE______FOUR____SIX______ONE__ or gp_EGW__ZERO____NINE____ONE____SIX____NINE______FOUR____SIX______ONE__ or gp_EGW__ONE____THREE____FOUR____TWO____EIGHT______FOUR____SIX______ONE__

482. poly(A) polymerase (POLYNUCLEOTIDE-ADENYLYLTRANSFERASE-RXN)
   ATP => diphosphate  (cytosol)
   Genes: gp_EGW__ZERO____FIVE____EIGHT____ONE____ZERO______FOUR____SIX______ONE__ or gp_EGW__ONE____ONE____SIX____SEVEN____FIVE______FOUR____SIX______ONE__ or gp_EGW__ONE____ONE____SIX____ZERO____THREE______FOUR____SIX______ONE__ or gp_EGW__ZERO____EIGHT____FOUR____FIVE____SEVEN______FOUR____SIX______ONE__ or gp_EGV__NINE____SIX____FIVE____ONE____NINE______FOUR____SIX______ONE__ or gp_EGW__ZERO____FIVE____FOUR____SEVEN____ZERO______FOUR____SIX______ONE__ or gp_EGV__NINE____FIVE____SEVEN____EIGHT____THREE______FOUR____SIX______ONE__ or gp_EGV__NINE____TWO____SEVEN____SIX____TWO______FOUR____SIX______ONE__ or gp_EGV__NINE____FIVE____TWO____THREE____NINE______FOUR____SIX______ONE__ or gp_EGW__ZERO____EIGHT____NINE____SEVEN____FIVE______FOUR____SIX______ONE__ or gp_EGW__ZERO____ONE____EIGHT____ZERO____ONE______FOUR____SIX______ONE__ or gp_EGV__NINE____SIX____EIGHT____TWO____SEVEN______FOUR____SIX______ONE__ or gp_EGW__ZERO____SEVEN____ZERO____TWO____ONE______FOUR____SIX______ONE__ or gp_EGW__ZERO____ONE____SEVEN____THREE____FOUR______FOUR____SIX______ONE__ or gp_EGW__ZERO____NINE____EIGHT____NINE____ZERO______FOUR____SIX______ONE__ or gp_EGW__ONE____TWO____SIX____FOUR____NINE______FOUR____SIX______ONE__ or gp_EGW__ZERO____SIX____SIX____ZERO____TWO______FOUR____SIX______ONE__ or gp_EGV__NINE____TWO____ZERO____TWO____SEVEN______FOUR____SIX______ONE__

483. protein-tyrosine phosphatase (MNXR147703)
   a [protein]-L-tyrosine phosphate + H2O => phosphate + a [protein]-L-tyrosine  (cytosol)
   Genes: gp_EGW__ZERO____ZERO____EIGHT____EIGHT____NINE______FOUR____SIX______ONE__ or gp_EGW__ONE____THREE____ZERO____ONE____SEVEN______FOUR____SIX______ONE__ or gp_EGW__ZERO____ONE____ONE____SIX____SIX______FOUR____SIX______ONE__ or gp_EGV__NINE____NINE____NINE____THREE____ONE______FOUR____SIX______ONE__ or gp_EGW__ONE____TWO____TWO____NINE____EIGHT______FOUR____SIX______ONE__ or gp_EGW__ZERO____TWO____ONE____SEVEN____ZERO______FOUR____SIX______ONE__ or gp_EGW__ZERO____ZERO____TWO____NINE____ZERO______FOUR____SIX______ONE__ or gp_EGW__ONE____FOUR____SEVEN____SIX____SIX______FOUR____SIX______ONE__ or gp_EGV__NINE____TWO____FOUR____THREE____SIX______FOUR____SIX______ONE__ or gp_EGW__ZERO____THREE____TWO____TWO____THREE______FOUR____SIX______ONE__ or gp_EGW__ONE____THREE____EIGHT____EIGHT____FOUR______FOUR____SIX______ONE__ or gp_EGW__ZERO____THREE____EIGHT____SIX____THREE______FOUR____SIX______ONE__ or gp_EGW__ZERO____THREE____TWO____ONE____THREE______FOUR____SIX______ONE__ or gp_EGV__NINE____TWO____FOUR____NINE____SIX______FOUR____SIX______ONE__ or gp_EGW__ZERO____THREE____SEVEN____EIGHT____ONE______FOUR____SIX______ONE__ or gp_EGV__NINE____FOUR____TWO____THREE____EIGHT______FOUR____SIX______ONE__ or gp_EGV__NINE____SEVEN____EIGHT____ONE____NINE______FOUR____SIX______ONE__ or gp_EGW__ONE____FIVE____ZERO____NINE____EIGHT______FOUR____SIX______ONE__ or gp_EGW__ZERO____FIVE____ONE____SIX____ONE______FOUR____SIX______ONE__ or gp_EGV__NINE____FIVE____ZERO____ONE____TWO______FOUR____SIX______ONE__ or gp_EGW__ZERO____FOUR____NINE____SEVEN____SIX______FOUR____SIX______ONE__ or gp_EGV__NINE____TWO____ONE____FOUR____FOUR______FOUR____SIX______ONE__ or gp_EGW__ZERO____TWO____NINE____ONE____ZERO______FOUR____SIX______ONE__ or gp_EGV__NINE____TWO____FIVE____SIX____ONE______FOUR____SIX______ONE__ or gp_EGV__NINE____ONE____FIVE____THREE____NINE______FOUR____SIX______ONE__ or gp_EGV__NINE____THREE____SEVEN____SIX____NINE______FOUR____SIX______ONE__ or gp_EGV__NINE____EIGHT____FIVE____FIVE____THREE______FOUR____SIX______ONE__ or gp_EGW__ZERO____NINE____EIGHT____NINE____FOUR______FOUR____SIX______ONE__ or gp_EGV__NINE____THREE____TWO____FIVE____EIGHT______FOUR____SIX______ONE__ or gp_EGV__NINE____SEVEN____EIGHT____ONE____EIGHT______FOUR____SIX______ONE__ or gp_EGW__ZERO____SEVEN____SEVEN____ONE____TWO______FOUR____SIX______ONE__ or gp_EGW__ONE____FOUR____ZERO____ZERO____THREE______FOUR____SIX______ONE__ or gp_EGW__ZERO____EIGHT____FIVE____SEVEN____SIX______FOUR____SIX______ONE__ or gp_EGW__ZERO____SIX____SIX____NINE____THREE______FOUR____SIX______ONE__ or gp_EGW__ZERO____THREE____FOUR____SEVEN____FIVE______FOUR____SIX______ONE__ or gp_EGW__ONE____TWO____THREE____ZERO____FOUR______FOUR____SIX______ONE__ or gp_EGW__ZERO____EIGHT____SEVEN____NINE____SEVEN______FOUR____SIX______ONE__ or gp_EGV__NINE____NINE____ZERO____SEVEN____EIGHT______FOUR____SIX______ONE__ or gp_EGW__ZERO____ONE____ONE____FOUR____SIX______FOUR____SIX______ONE__ or gp_EGW__ZERO____FIVE____FIVE____ONE____NINE______FOUR____SIX______ONE__ or gp_EGW__ONE____FOUR____FOUR____FIVE____SIX______FOUR____SIX______ONE__ or gp_EGV__NINE____TWO____ONE____ZERO____THREE______FOUR____SIX______ONE__ or gp_EGW__ZERO____TWO____FOUR____ONE____SIX______FOUR____SIX______ONE__ or gp_EGW__ZERO____THREE____NINE____SIX____ONE______FOUR____SIX______ONE__ or gp_EGW__ONE____ONE____EIGHT____ONE____SIX______FOUR____SIX______ONE__ or gp_EGV__NINE____TWO____FOUR____ONE____FIVE______FOUR____SIX______ONE__ or gp_EGV__NINE____SIX____SIX____TWO____ZERO______FOUR____SIX______ONE__ or gp_EGW__ZERO____ZERO____THREE____EIGHT____SEVEN______FOUR____SIX______ONE__ or gp_EGW__ZERO____SIX____ONE____FIVE____ONE______FOUR____SIX______ONE__ or gp_EGV__NINE____SEVEN____FOUR____SEVEN____ZERO______FOUR____SIX______ONE__ or gp_EGW__ZERO____FIVE____FIVE____SEVEN____SIX______FOUR____SIX______ONE__ or gp_EGV__NINE____SEVEN____SIX____SIX____FIVE______FOUR____SIX______ONE__ or gp_EGV__NINE____THREE____SEVEN____TWO____THREE______FOUR____SIX______ONE__ or gp_EGV__NINE____THREE____FOUR____ONE____TWO______FOUR____SIX______ONE__ or gp_EGW__ZERO____EIGHT____FIVE____NINE____FOUR______FOUR____SIX______ONE__ or gp_EGW__ONE____ONE____FIVE____FIVE____ZERO______FOUR____SIX______ONE__ or gp_EGW__ZERO____SIX____FIVE____THREE____SIX______FOUR____SIX______ONE__ or gp_EGW__ZERO____EIGHT____EIGHT____SEVEN____ONE______FOUR____SIX______ONE__ or gp_EGV__NINE____TWO____FOUR____EIGHT____FIVE______FOUR____SIX______ONE__ or gp_EGV__NINE____TWO____ONE____FIVE____TWO______FOUR____SIX______ONE__ or gp_EGV__NINE____SEVEN____THREE____SEVEN____THREE______FOUR____SIX______ONE__ or gp_EGW__ZERO____EIGHT____ONE____TWO____FIVE______FOUR____SIX______ONE__ or gp_EGV__NINE____ONE____FIVE____FOUR____SEVEN______FOUR____SIX______ONE__ or gp_EGV__NINE____FIVE____NINE____TWO____ONE______FOUR____SIX______ONE__ or gp_EGV__NINE____SEVEN____EIGHT____TWO____ZERO______FOUR____SIX______ONE__ or gp_EGW__ZERO____SEVEN____FIVE____TWO____FOUR______FOUR____SIX______ONE__ or gp_EGW__ZERO____SEVEN____SEVEN____ONE____THREE______FOUR____SIX______ONE__ or gp_EGW__ONE____ZERO____EIGHT____ONE____EIGHT______FOUR____SIX______ONE__ or gp_EGW__ONE____TWO____SEVEN____ZERO____TWO______FOUR____SIX______ONE__ or gp_EGW__ZERO____EIGHT____ONE____ONE____SEVEN______FOUR____SIX______ONE__ or gp_EGW__ONE____ONE____FOUR____TWO____NINE______FOUR____SIX______ONE__ or gp_EGW__ZERO____FOUR____NINE____ZERO____THREE______FOUR____SIX______ONE__ or gp_EGV__NINE____SEVEN____FOUR____SEVEN____TWO______FOUR____SIX______ONE__ or gp_EGV__NINE____TWO____FIVE____SIX____ZERO______FOUR____SIX______ONE__ or gp_EGW__ZERO____ONE____THREE____SIX____SIX______FOUR____SIX______ONE__ or gp_EGW__ONE____FIVE____TWO____FOUR____TWO______FOUR____SIX______ONE__ or gp_EGV__NINE____THREE____FOUR____FIVE____ZERO______FOUR____SIX______ONE__ or gp_EGW__ZERO____ZERO____FIVE____ZERO____TWO______FOUR____SIX______ONE__ or gp_EGW__ONE____ONE____SEVEN____FIVE____SEVEN______FOUR____SIX______ONE__ or gp_EGW__ZERO____SEVEN____THREE____TWO____SIX______FOUR____SIX______ONE__ or gp_EGW__ZERO____ONE____TWO____TWO____SIX______FOUR____SIX______ONE__ or gp_EGW__ONE____TWO____EIGHT____FIVE____SIX______FOUR____SIX______ONE__ or gp_EGV__NINE____THREE____ZERO____FIVE____ZERO______FOUR____SIX______ONE__ or gp_EGW__ZERO____ONE____THREE____SIX____FIVE______FOUR____SIX______ONE__ or gp_EGV__NINE____TWO____EIGHT____SIX____SIX______FOUR____SIX______ONE__ or gp_EGW__ZERO____NINE____ONE____SIX____ZERO______FOUR____SIX______ONE__ or gp_EGW__ONE____FOUR____SIX____NINE____ONE______FOUR____SIX______ONE__ or gp_EGW__ONE____TWO____SIX____TWO____FOUR______FOUR____SIX______ONE__ or gp_EGV__NINE____TWO____ONE____FOUR____FIVE______FOUR____SIX______ONE__ or gp_EGW__ZERO____FOUR____ONE____EIGHT____TWO______FOUR____SIX______ONE__ or gp_EGV__NINE____THREE____TWO____FIVE____THREE______FOUR____SIX______ONE__ or gp_EGV__NINE____THREE____SEVEN____TWO____ONE______FOUR____SIX______ONE__ or gp_EGV__NINE____NINE____TWO____THREE____ONE______FOUR____SIX______ONE__ or gp_EGV__NINE____NINE____NINE____FIVE____THREE______FOUR____SIX______ONE__ or gp_EGV__NINE____TWO____FIVE____THREE____ONE______FOUR____SIX______ONE__ or gp_EGW__ONE____ZERO____SIX____TWO____SEVEN______FOUR____SIX______ONE__ or gp_EGW__ZERO____NINE____NINE____FIVE____FOUR______FOUR____SIX______ONE__ or gp_EGV__NINE____EIGHT____FOUR____FOUR____EIGHT______FOUR____SIX______ONE__ or gp_EGV__NINE____ONE____NINE____ZERO____FIVE______FOUR____SIX______ONE__ or gp_EGW__ZERO____THREE____NINE____FIVE____ONE______FOUR____SIX______ONE__ or gp_EGW__ZERO____THREE____NINE____ZERO____FOUR______FOUR____SIX______ONE__ or gp_EGW__ZERO____TWO____FOUR____NINE____SEVEN______FOUR____SIX______ONE__ or gp_EGV__NINE____TWO____SIX____FOUR____ONE______FOUR____SIX______ONE__ or gp_EGW__ONE____TWO____ONE____SEVEN____EIGHT______FOUR____SIX______ONE__ or gp_EGV__NINE____SIX____EIGHT____THREE____THREE______FOUR____SIX______ONE__ or gp_EGW__ZERO____FOUR____SIX____TWO____SIX______FOUR____SIX______ONE__ or gp_EGW__ONE____TWO____THREE____NINE____ZERO______FOUR____SIX______ONE__ or gp_EGW__ZERO____NINE____ONE____FOUR____FOUR______FOUR____SIX______ONE__ or gp_EGW__ZERO____TWO____ONE____SEVEN____ONE______FOUR____SIX______ONE__ or gp_EGV__NINE____FIVE____FIVE____SEVEN____SIX______FOUR____SIX______ONE__ or gp_EGW__ONE____THREE____FIVE____EIGHT____SEVEN______FOUR____SIX______ONE__ or gp_EGW__ZERO____ZERO____NINE____ONE____NINE______FOUR____SIX______ONE__ or gp_EGW__ZERO____SIX____SEVEN____FOUR____SEVEN______FOUR____SIX______ONE__ or gp_EGW__ZERO____SEVEN____FOUR____ONE____NINE______FOUR____SIX______ONE__ or gp_EGW__ZERO____SEVEN____NINE____SEVEN____ZERO______FOUR____SIX______ONE__ or gp_EGW__ZERO____FOUR____FOUR____FIVE____FIVE______FOUR____SIX______ONE__

484. protein-tyrosine sulfotransferase (MNXR116162)
   a [protein]-L-tyrosine + 3'-phosphoadenylyl-sulfate => adenosine 3',5'-bisphosphate + a protein L-tyrosine-O-sulfate + H+  (cytosol)
   Genes: gp_EGW__ZERO____SEVEN____ONE____NINE____THREE______FOUR____SIX______ONE__ or gp_EGW__ONE____TWO____SIX____SIX____FOUR______FOUR____SIX______ONE__

485. L-3-phosphoserine phosphatase (MNXR116163)
   L(or D)-O-phosphoserine + H2O + H+ => serine + phosphate  (cytosol)
   Genes: gp_EGW__ONE____TWO____SEVEN____ZERO____ONE______FOUR____SIX______ONE__

486. pyridine N-methyltransferase (MNXR107784)
   S-adenosyl-L-methionine + pyridine => S-adenosyl-L-homocysteine + N-Methylpyridinium  (cytosol)
   Genes: gp_EGV__NINE____THREE____TWO____SIX____FIVE______FOUR____SIX______ONE__

487. NADPH:quinone reductase (MNXR116174)
   NADPH + 2 a quinone + H+ => NADP+ + 2 a semiquinone  (cytosol)
   Genes: gp_EGW__ZERO____FIVE____NINE____SEVEN____SIX______FOUR____SIX______ONE__ or gp_EGV__NINE____ONE____EIGHT____SEVEN____SEVEN______FOUR____SIX______ONE__ or gp_EGW__ZERO____ONE____FOUR____NINE____ZERO______FOUR____SIX______ONE__ or gp_EGV__NINE____SIX____ONE____FIVE____ONE______FOUR____SIX______ONE__

488. queuine tRNA-ribosyltransferase (MNXR116176)
   queuine + a guanine34 in tRNA => a queuosine34 in tRNA + guanine  (cytosol)
   Genes: gp_EGV__NINE____SIX____ONE____EIGHT____FIVE______FOUR____SIX______ONE__

489. cupric reductase (MNXR116189)
   2 Cu2+ + NADH => 2 Cu+ + NAD+ + H+  (cytosol)
   Genes: gp_EGW__ZERO____SEVEN____ONE____NINE____SEVEN______FOUR____SIX______ONE__ or gp_EGV__NINE____THREE____FOUR____SIX____THREE______FOUR____SIX______ONE__ or gp_EGV__NINE____NINE____ZERO____SEVEN____ONE______FOUR____SIX______ONE__

490. alkyl hydroperoxide reductase (MNXR116222)
   an organic hydroperoxide + NADH + H+ => an alcohol + H2O + NAD+  (cytosol)
   Genes: gp_EGV__NINE____SIX____SEVEN____TWO____SIX______FOUR____SIX______ONE__ or gp_EGW__ONE____ONE____SEVEN____ONE____EIGHT______FOUR____SIX______ONE__ or gp_EGW__ZERO____TWO____EIGHT____FIVE____SEVEN______FOUR____SIX______ONE__ or gp_EGV__NINE____FOUR____FIVE____NINE____TWO______FOUR____SIX______ONE__ or gp_EGW__ZERO____ZERO____SIX____ZERO____FIVE______FOUR____SIX______ONE__

491. ribonucleoside-diphosphate reductase (MNXR116252)
   a ribonucleoside diphosphate + a reduced thioredoxin => a 2'-deoxyribonucleoside 5'-diphosphate + an oxidized thioredoxin + H2O  (cytosol)
   Genes: gp_EGW__ZERO____NINE____NINE____EIGHT____SEVEN______FOUR____SIX______ONE__ or gp_EGV__NINE____SIX____TWO____NINE____ZERO______FOUR____SIX______ONE__ or gp_EGW__ZERO____ZERO____ZERO____ONE____FIVE______FOUR____SIX______ONE__ or gp_EGW__ZERO____NINE____FIVE____SIX____FIVE______FOUR____SIX______ONE__

492. RNA-directed DNA polymerase (RNA-DIRECTED-DNA-POLYMERASE-RXN)
   a 2'-deoxyribonucleoside 5'-triphosphate => diphosphate  (cytosol)
   Genes: gp_EGW__ZERO____ZERO____ONE____FIVE____SEVEN______FOUR____SIX______ONE__ or gp_EGW__ONE____TWO____FOUR____EIGHT____NINE______FOUR____SIX______ONE__ or gp_EGV__NINE____TWO____ONE____TWO____TWO______FOUR____SIX______ONE__ or gp_EGW__ONE____FIVE____TWO____SIX____ONE______FOUR____SIX______ONE__ or gp_EGW__ONE____TWO____THREE____ONE____THREE______FOUR____SIX______ONE__ or gp_EGW__ZERO____NINE____FIVE____THREE____NINE______FOUR____SIX______ONE__ or gp_EGV__NINE____ONE____THREE____NINE____NINE______FOUR____SIX______ONE__ or gp_EGW__ZERO____ZERO____NINE____EIGHT____FIVE______FOUR____SIX______ONE__ or gp_EGV__NINE____TWO____TWO____FOUR____SEVEN______FOUR____SIX______ONE__ or gp_EGW__ONE____ONE____THREE____ONE____THREE______FOUR____SIX______ONE__ or gp_EGW__ZERO____EIGHT____THREE____SIX____FIVE______FOUR____SIX______ONE__ or gp_EGW__ZERO____NINE____FIVE____THREE____EIGHT______FOUR____SIX______ONE__ or gp_EGW__ONE____FIVE____ZERO____FIVE____THREE______FOUR____SIX______ONE__

493. RNA-dependent RNA polymerase (RNA-DIRECTED-RNA-POLYMERASE-RXN)
   a nucleoside triphosphate <=> diphosphate  (cytosol)
   Genes: gp_EGV__NINE____ONE____THREE____NINE____NINE______FOUR____SIX______ONE__ or gp_EGW__ONE____FIVE____ZERO____FIVE____THREE______FOUR____SIX______ONE__ or gp_EGW__ONE____TWO____THREE____ONE____THREE______FOUR____SIX______ONE__

494. RNA ligase (ATP) (MNXR116261)
   an [RNA]-3'-hydroxyl + a 5'-phospho-ribonucleoside-[RNA] + ATP => a ribonucleic acid + AMP + diphosphate  (cytosol)
   Genes: gp_EGV__NINE____THREE____FIVE____NINE____TWO______FOUR____SIX______ONE__ or gp_EGW__ZERO____ONE____NINE____ZERO____NINE______FOUR____SIX______ONE__ or gp_EGV__NINE____THREE____FIVE____FOUR____SIX______FOUR____SIX______ONE__

495. 2-5A-dependent ribonuclease (MNXR151095)
   a ribonucleic acid + H2O => an [RNA]-3'-ribonucleoside-3'-phosphate + a 5'-hydroxy-ribonucleotide-3'-[RNA] + H+  (cytosol)
   Genes: gp_EGV__NINE____SIX____NINE____EIGHT____NINE______FOUR____SIX______ONE__ or gp_EGW__ONE____THREE____ONE____FOUR____EIGHT______FOUR____SIX______ONE__

496. RNA 3'-terminal phosphate cyclase (MNXR116260)
   an [RNA]-3'-ribonucleoside-3'-phosphate + ATP => an [RNA]-3'-ribunucleoside-2',3'-cyclophosphate + diphosphate + AMP  (cytosol)
   Genes: gp_EGW__ZERO____FIVE____ZERO____EIGHT____TWO______FOUR____SIX______ONE__

497. RNA polymerase II CTD heptapeptide repeat kinase (MNXR116262)
   ATP + [a DNA-directed RNA-polymerase] <=> ADP + phospho-[DNA-directed RNA-polymerase]  (cytosol)
   Genes: gp_EGW__ZERO____FOUR____THREE____FOUR____THREE______FOUR____SIX______ONE__ or gp_EGW__ONE____ZERO____SEVEN____SEVEN____SIX______FOUR____SIX______ONE__ or gp_EGW__ZERO____NINE____FIVE____SEVEN____FIVE______FOUR____SIX______ONE__ or gp_EGV__NINE____THREE____THREE____EIGHT____ONE______FOUR____SIX______ONE__ or gp_EGV__NINE____SEVEN____THREE____FIVE____EIGHT______FOUR____SIX______ONE__ or gp_EGW__ZERO____FIVE____TWO____NINE____ONE______FOUR____SIX______ONE__ or gp_EGV__NINE____FIVE____FOUR____EIGHT____SIX______FOUR____SIX______ONE__ or gp_EGW__ZERO____SEVEN____SIX____SEVEN____EIGHT______FOUR____SIX______ONE__ or gp_EGW__ONE____TWO____NINE____FOUR____FIVE______FOUR____SIX______ONE__ or gp_EGV__NINE____FIVE____FOUR____EIGHT____THREE______FOUR____SIX______ONE__ or gp_EGW__ONE____TWO____EIGHT____FIVE____ZERO______FOUR____SIX______ONE__ or gp_EGV__NINE____EIGHT____EIGHT____SIX____THREE______FOUR____SIX______ONE__

498. UTP:RNA uridylyltransferase (RNA-URIDYLYLTRANSFERASE-RXN)
   UTP <=> diphosphate  (cytosol)
   Genes: gp_EGW__ZERO____ONE____ONE____ONE____FIVE______FOUR____SIX______ONE__ or gp_EGW__ZERO____EIGHT____FOUR____FIVE____SEVEN______FOUR____SIX______ONE__ or gp_EGV__NINE____SIX____TWO____NINE____SEVEN______FOUR____SIX______ONE__ or gp_EGV__NINE____TWO____SEVEN____SIX____TWO______FOUR____SIX______ONE__ or gp_EGV__NINE____SEVEN____NINE____FOUR____ZERO______FOUR____SIX______ONE__

499. N1,N12-diacetylspermidine oxidase (MNXR103520)
   oxygen + H2O + N1,N12-diacetylspermine => N1-acetylspermidine + 3-acetamidopropanal + hydrogen peroxide  (cytosol)
   Genes: gp_EGW__ONE____ZERO____ZERO____SEVEN____FIVE______FOUR____SIX______ONE__ or gp_EGV__NINE____TWO____FOUR____ONE____ZERO______FOUR____SIX______ONE__

500. norspermine oxidase (MNXR116388)
   norspermine + oxygen + H2O => norspermidine + 3-aminopropanal + hydrogen peroxide  (cytosol)
   Genes: gp_EGW__ONE____ZERO____ZERO____SEVEN____FIVE______FOUR____SIX______ONE__ or gp_EGV__NINE____TWO____FOUR____ONE____ZERO______FOUR____SIX______ONE__

501. uroporphyrinogen I decarboxylase (MNXR105141)
   uroporphyrinogen-I + 4 H+ => coproporphyrinogen I + 4 CO2  (cytosol)
   Genes: gp_EGV__NINE____FOUR____SIX____ZERO____THREE______FOUR____SIX______ONE__

502. acyl-CoA hydrolase (MNXR151192)
   palmitoleoyl-CoA + H2O => H+ + palmitoleate + coenzyme A  (cytosol)
   Genes: gp_EGW__ONE____ZERO____SEVEN____FIVE____THREE______FOUR____SIX______ONE__ or gp_EGW__ZERO____ONE____SIX____THREE____FIVE______FOUR____SIX______ONE__ or gp_EGW__ZERO____NINE____THREE____NINE____SEVEN______FOUR____SIX______ONE__ or gp_EGW__ZERO____ONE____FIVE____NINE____NINE______FOUR____SIX______ONE__ or gp_EGV__NINE____EIGHT____THREE____ONE____THREE______FOUR____SIX______ONE__ or gp_EGV__NINE____FOUR____THREE____ONE____ONE______FOUR____SIX______ONE__ or gp_EGW__ONE____FIVE____ONE____SEVEN____THREE______FOUR____SIX______ONE__ or gp_EGW__ZERO____ONE____SIX____THREE____FOUR______FOUR____SIX______ONE__ or gp_EGW__ZERO____SEVEN____SEVEN____ZERO____THREE______FOUR____SIX______ONE__ or gp_EGV__NINE____TWO____FIVE____EIGHT____NINE______FOUR____SIX______ONE__ or gp_EGW__ZERO____ONE____SIX____THREE____SEVEN______FOUR____SIX______ONE__ or gp_EGW__ZERO____ONE____SIX____THREE____ONE______FOUR____SIX______ONE__ or gp_EGV__NINE____TWO____FOUR____FOUR____NINE______FOUR____SIX______ONE__ or gp_EGV__NINE____SEVEN____THREE____FOUR____ONE______FOUR____SIX______ONE__ or gp_EGV__NINE____SEVEN____SIX____NINE____ONE______FOUR____SIX______ONE__ or gp_EGV__NINE____ONE____SEVEN____TWO____EIGHT______FOUR____SIX______ONE__ or gp_EGW__ZERO____THREE____THREE____FIVE____TWO______FOUR____SIX______ONE__ or gp_EGW__ZERO____ONE____SIX____THREE____TWO______FOUR____SIX______ONE__ or gp_EGW__ONE____ZERO____EIGHT____FIVE____TWO______FOUR____SIX______ONE__ or gp_EGW__ZERO____ONE____FIVE____NINE____EIGHT______FOUR____SIX______ONE__ or gp_EGW__ZERO____ONE____SIX____THREE____SIX______FOUR____SIX______ONE__

503. RXN-16482 (MNXR120120)
   a [Wnt protein]-O-palmitoleoyl-L-serine + H2O <=> a [Wnt protein]-L-serine + palmitoleate + H+  (cytosol)
   Genes: gp_EGW__ZERO____SIX____TWO____SEVEN____ONE______FOUR____SIX______ONE__ or gp_EGW__ZERO____SIX____TWO____SEVEN____ZERO______FOUR____SIX______ONE__

504. RXN-16481 (MNXR120119)
   palmitoleoyl-CoA + a [Wnt protein]-L-serine <=> coenzyme A + a [Wnt protein]-O-palmitoleoyl-L-serine  (cytosol)
   Genes: gp_EGW__ZERO____SIX____ONE____ONE____FIVE______FOUR____SIX______ONE__

505. coagulation factor XI activation (MNXR116519)
   H2O + a factor XI => a factor XIa  (cytosol)
   Genes: gp_EGV__NINE____SIX____FOUR____SEVEN____SEVEN______FOUR____SIX______ONE__ or gp_EGV__NINE____ONE____FIVE____NINE____ONE______FOUR____SIX______ONE__

506. RXN-10790 (MNXR116520)
   H2O + a factor VIIIa => 2 a peptide + 2 H+  (cytosol)
   Genes: gp_EGV__NINE____ONE____EIGHT____THREE____ZERO______FOUR____SIX______ONE__

507. RXN-10948 (MNXR116603)
   D-myo-inositol (4,5)-bisphosphate + ATP <=> H+ + D-myo-inositol (1,4,5)-trisphosphate + ADP  (cytosol)
   Genes: gp_EGV__NINE____TWO____TWO____FOUR____NINE______FOUR____SIX______ONE__

508. RXN-13197 (MNXR189231)
   D-myo-inositol (1,4,5)-trisphosphate + 2 ATP <=> D-myo-inositol 1,3,4,5,6-pentakisphosphate + 2 ADP + 2 H+  (cytosol)
   Genes: gp_EGV__NINE____TWO____TWO____FOUR____NINE______FOUR____SIX______ONE__

509. diphosphoinositol tetrakisphosphate phosphohydrolase (MNXR116611)
   a diphospho-1D-myo-inositol tetrakisphosphate + H2O <=> D-myo-inositol 1,3,4,5,6-pentakisphosphate + phosphate + H+  (cytosol)
   Genes: gp_EGW__ONE____ONE____TWO____EIGHT____SEVEN______FOUR____SIX______ONE__ or gp_EGW__ZERO____SIX____SEVEN____SIX____ONE______FOUR____SIX______ONE__

510. inositol-1,3,4-trisphosphate 4-phosphatase (MNXR188399)
   D-myo-inositol (1,3,4)-trisphosphate + H2O => D-myo-inositol (1,3)-bisphosphate + phosphate  (cytosol)
   Genes: gp_EGV__NINE____TWO____THREE____TWO____SEVEN______FOUR____SIX______ONE__ or gp_EGW__ZERO____SIX____FOUR____FOUR____THREE______FOUR____SIX______ONE__

511. inositol-3,4-bisphosphate 4-phosphatase (MNXR100776)
   D-myo-inositol (3,4)-bisphosphate + H2O => 1D-myo-inositol 3-monophosphate + phosphate  (cytosol)
   Genes: gp_EGV__NINE____TWO____THREE____TWO____SEVEN______FOUR____SIX______ONE__ or gp_EGW__ZERO____SIX____FOUR____FOUR____THREE______FOUR____SIX______ONE__

512. bis(diphospho)inositol tetrakisphosphate phosphohydrolase (MNXR116612)
   1D-myo-inositol 1,5-bis(diphosphate) 2,3,4,6-tetrakisphosphate + H2O <=> H+ + 1D-myoinositol 5-diphosphate 1,2,3,4,6-pentakisphosphate + phosphate  (cytosol)
   Genes: gp_EGW__ONE____ONE____TWO____EIGHT____SEVEN______FOUR____SIX______ONE__ or gp_EGW__ZERO____SIX____SEVEN____SIX____ONE______FOUR____SIX______ONE__

513. 1D-myoinositol 5-diphosphate 1,2,3,4,6-pentakisphosphate phosphatase (MNXR103044)
   1D-myoinositol 5-diphosphate 1,2,3,4,6-pentakisphosphate + H2O => phytate + phosphate + H+  (cytosol)
   Genes: gp_EGW__ONE____ONE____TWO____EIGHT____SEVEN______FOUR____SIX______ONE__ or gp_EGW__ZERO____SIX____SEVEN____SIX____ONE______FOUR____SIX______ONE__

514. 1-diphosphoinositol pentakisphosphate phosphohydrolase (MNXR151197)
   1D-myo-inositol 1-diphosphate 2,3,4,5,6-pentakisphosphate + H2O <=> phytate + phosphate + H+  (cytosol)
   Genes: gp_EGW__ONE____ONE____TWO____EIGHT____SEVEN______FOUR____SIX______ONE__ or gp_EGW__ZERO____SIX____SEVEN____SIX____ONE______FOUR____SIX______ONE__

515. 3-diphosphoinositol pentakisphosphate phosphohydrolase (MNXR151198)
   1D-myo-inositol 3-diphosphate 1,2,4,5,6-pentakisphosphate + H2O <=> phytate + phosphate + 2 H+  (cytosol)
   Genes: gp_EGW__ONE____ONE____TWO____EIGHT____SEVEN______FOUR____SIX______ONE__ or gp_EGW__ZERO____SIX____SEVEN____SIX____ONE______FOUR____SIX______ONE__

516. myo-inositol-1,2,3,4,6-heptakisphosphate 5-kinase (MNXR121908)
   1D-myo-inositol (1,2,3,4,6)-pentakisphosphate + ATP <=> H+ + phytate + ADP  (cytosol)
   Genes: gp_EGV__NINE____TWO____TWO____FOUR____NINE______FOUR____SIX______ONE__

517. 5-phosphoribosyl 1-pyrophosphate pyrophosphatase (MNXR146140)
   5-phospho-α-D-ribose 1-diphosphate + H2O => α-D-ribose 1,5-bisphosphate + phosphate + H+  (cytosol)
   Genes: gp_EGW__ZERO____FOUR____FIVE____ZERO____SEVEN______FOUR____SIX______ONE__

518. 1,5-bisdiphosphoinositol tetrakisphosphate phosphohydrolase (MNXR116616)
   1D-myo-inositol 1,5-bis(diphosphate) 2,3,4,6-tetrakisphosphate + H2O <=> H+ + 1D-myo-inositol 1-diphosphate 2,3,4,5,6-pentakisphosphate + phosphate  (cytosol)
   Genes: gp_EGW__ONE____ONE____TWO____EIGHT____SEVEN______FOUR____SIX______ONE__ or gp_EGW__ZERO____SIX____SEVEN____SIX____ONE______FOUR____SIX______ONE__

519. 3,5-bisdiphosphoinositol tetrakisphosphate phosphohydrolase (MNXR143794)
   3,5-bisdiphosphoinositol-1D-myo-inositol 2,3,4,6-tetrakisphosphate + H2O <=> 1D-myo-inositol 3-diphosphate 1,2,4,5,6-pentakisphosphate + phosphate  (cytosol)
   Genes: gp_EGW__ONE____ONE____TWO____EIGHT____SEVEN______FOUR____SIX______ONE__ or gp_EGW__ZERO____SIX____SEVEN____SIX____ONE______FOUR____SIX______ONE__

520. G/U mismatch-specific uracil-DNA glycosylase (MNXR116668)
   a DNA containing a mismatch + H2O => an apyrimidinic site in DNA + uracil  (cytosol)
   Genes: gp_EGW__ONE____THREE____FOUR____SEVEN____TWO______FOUR____SIX______ONE__ or gp_EGW__ZERO____NINE____ONE____THREE____FIVE______FOUR____SIX______ONE__

521. RXN-11049 (MNXR116669)
   a DNA containing a mismatch + H2O => an apyrimidinic site in DNA + thymine  (cytosol)
   Genes: gp_EGW__ONE____THREE____FOUR____SEVEN____TWO______FOUR____SIX______ONE__ or gp_EGW__ZERO____NINE____ONE____THREE____FIVE______FOUR____SIX______ONE__

522. dihydropyrimidine dehydrogenase (NAD+) (MNXR105323)
   5,6-dihydrothymine + NAD+ <=> thymine + NADH + H+  (cytosol)
   Genes: gp_EGV__NINE____NINE____THREE____SEVEN____ZERO______FOUR____SIX______ONE__ or gp_EGV__NINE____NINE____SIX____FIVE____THREE______FOUR____SIX______ONE__

523. RXN-11137 (MNXR116729)
   H2O + a von willebrand factor => a degraded product of von willebrand factor  (cytosol)
   Genes: gp_EGW__ZERO____SIX____EIGHT____NINE____TWO______FOUR____SIX______ONE__

524. dihydropyrimidinase (MNXR116786)
   hydantoin + H2O <=> N-carbamoylglycine + H+  (cytosol)
   Genes: gp_EGW__ZERO____FIVE____SEVEN____NINE____SIX______FOUR____SIX______ONE__ or gp_EGW__ONE____THREE____EIGHT____ONE____FOUR______FOUR____SIX______ONE__ or gp_EGV__NINE____SIX____TWO____SIX____TWO______FOUR____SIX______ONE__ or gp_EGW__ZERO____SIX____THREE____FIVE____SEVEN______FOUR____SIX______ONE__

525. polyprenyl diphosphate transferase (MNXR116884)
   an isoprenoid diphosphate + 4-hydroxybenzoate => a 4-hydroxy-3-polyprenylbenzoate + diphosphate  (cytosol)
   Genes: gp_EGV__NINE____EIGHT____NINE____ONE____THREE______FOUR____SIX______ONE__

526. heparanase (RXN-11553)
   heparan sulfate containing a glucuronate--N,3-O-disulfo-D-glucosamine disaccharide + H2O => short heparan sulfate fragments  (cytosol)
   Genes: gp_EGV__NINE____NINE____THREE____ZERO____TWO______FOUR____SIX______ONE__ or gp_EGV__NINE____NINE____THREE____ZERO____THREE______FOUR____SIX______ONE__ or gp_EGV__NINE____EIGHT____NINE____ONE____TWO______FOUR____SIX______ONE__

527. RXN-11554
   heparan sulfate containing a glucuronate--N,6-O-disulfo-D-glucosamine disaccharide + H2O <=> short heparan sulfate fragments  (cytosol)
   Genes: gp_EGV__NINE____EIGHT____NINE____ONE____TWO______FOUR____SIX______ONE__ or gp_EGV__NINE____NINE____THREE____ZERO____THREE______FOUR____SIX______ONE__ or gp_EGV__NINE____NINE____THREE____ZERO____TWO______FOUR____SIX______ONE__

528. keratan galactose-6-sulfatase (MNXR117016)
   [keratan]-galactose 6'-sulfate + H2O => [keratan]-galactose + sulfate + H+  (cytosol)
   Genes: gp_EGV__NINE____FOUR____ZERO____SEVEN____THREE______FOUR____SIX______ONE__

529. N-acetylglucosamine-6-sulfatase (MNXR115308~)
   [keratan sulfate]-α-N-acetyl-D-glucosamine 6-O-sulfate + H2O => H+ + [keratan sulfate]-α-N-acetyl-D-glucosamine + sulfate  (cytosol)
   Genes: gp_EGW__ONE____ONE____NINE____FIVE____TWO______FOUR____SIX______ONE__ or gp_EGV__NINE____SEVEN____SIX____SIX____ONE______FOUR____SIX______ONE__ or gp_EGW__ONE____TWO____SEVEN____EIGHT____SIX______FOUR____SIX______ONE__

530. 23S rRNA (adenine(1618)-N(6))-methyltransferase (MNXR117036)
   S-adenosyl-L-methionine + adenine1618 in 23S rRNA => an N6-methyladenine1618 in 23S rRNA + S-adenosyl-L-homocysteine + H+  (cytosol)
   Genes: gp_EGW__ONE____FOUR____TWO____ONE____SIX______FOUR____SIX______ONE__

531. hyalurononglucosaminidase (RXN-11620)
   chondroitin sulfate + H2O => chondroitin sulfate disaccharide  (cytosol)
   Genes: gp_EGV__NINE____ONE____SEVEN____ZERO____FOUR______FOUR____SIX______ONE__ or gp_EGV__NINE____SIX____EIGHT____FOUR____SEVEN______FOUR____SIX______ONE__ or gp_EGW__ZERO____EIGHT____NINE____ZERO____SIX______FOUR____SIX______ONE__ or gp_EGV__NINE____EIGHT____TWO____FOUR____ONE______FOUR____SIX______ONE__ or gp_EGW__ZERO____ZERO____ZERO____FOUR____TWO______FOUR____SIX______ONE__ or gp_EGV__NINE____ONE____SIX____SEVEN____THREE______FOUR____SIX______ONE__

532. RXN-11634 (MNXR117057)
   4 S-adenosyl-L-methionine + an adenine1779/adenine1780 in 18S rRNA => an N6-dimethyladenine1779/N6-dimethyladenine1780 in 18S rRNA + 4 S-adenosyl-L-homocysteine + 4 H+  (cytosol)
   Genes: gp_EGV__NINE____TWO____ZERO____SIX____FOUR______FOUR____SIX______ONE__

533. insulin-like growth factor binding protein-4 protease (MNXR117094)
   H2O + an insulin-like growth factor-binding protein 4 => 2 a peptide  (cytosol)
   Genes: gp_EGW__ZERO____ZERO____FOUR____TWO____SIX______FOUR____SIX______ONE__

534. insulin-like growth factor binding protein-5 protease (MNXR117096)
   H2O + an insulin-like growth factor-binding protein 5 => 2 a peptide  (cytosol)
   Genes: gp_EGW__ZERO____ZERO____FOUR____TWO____SIX______FOUR____SIX______ONE__

535. separase (MNXR117097)
   H2O + a RAD21 cohesin subunit => 2 a peptide  (cytosol)
   Genes: gp_EGV__NINE____FIVE____THREE____SEVEN____FOUR______FOUR____SIX______ONE__

536. FAD-AMP lyase (MNXR150019)
   FAD => AMP + riboflavin cyclic-4',5'-phosphate  (cytosol)
   Genes: gp_EGW__ONE____FOUR____FOUR____FOUR____FIVE______FOUR____SIX______ONE__

537. memapsin 2 (MNXR117099)
   H2O + a β-amyloid precursor protein => a β-cleaved soluble APP peptide + a β-cleaved C-terminal membrane-associated APP peptide  (cytosol)
   Genes: gp_EGW__ONE____ZERO____EIGHT____SEVEN____FIVE______FOUR____SIX______ONE__ or gp_EGW__ZERO____SIX____ZERO____FIVE____ZERO______FOUR____SIX______ONE__

538. matrix metalloproteinase (MNXR117101)
   H2O + a collagenase => a procollagenase + a peptide  (cytosol)
   Genes: gp_EGW__ONE____FOUR____NINE____ZERO____SIX______FOUR____SIX______ONE__ or gp_EGV__NINE____THREE____SIX____FIVE____TWO______FOUR____SIX______ONE__ or gp_EGW__ONE____TWO____FIVE____TWO____SEVEN______FOUR____SIX______ONE__ or gp_EGW__ONE____FOUR____NINE____ZERO____FIVE______FOUR____SIX______ONE__ or gp_EGW__ONE____FOUR____FOUR____NINE____FOUR______FOUR____SIX______ONE__ or gp_EGV__NINE____FIVE____FIVE____THREE____ZERO______FOUR____SIX______ONE__ or gp_EGV__NINE____ONE____FOUR____NINE____TWO______FOUR____SIX______ONE__ or gp_EGW__ZERO____ONE____SEVEN____FOUR____FOUR______FOUR____SIX______ONE__ or gp_EGV__NINE____FIVE____FIVE____THREE____ONE______FOUR____SIX______ONE__ or gp_EGW__ONE____TWO____SEVEN____ZERO____FIVE______FOUR____SIX______ONE__ or gp_EGV__NINE____EIGHT____SEVEN____ZERO____THREE______FOUR____SIX______ONE__ or gp_EGW__ZERO____TWO____SEVEN____SIX____NINE______FOUR____SIX______ONE__

539. memapsin 1 (MNXR117099~)
   H2O + a β-amyloid precursor protein => a β-cleaved soluble APP peptide + a β-cleaved C-terminal membrane-associated APP peptide  (cytosol)
   Genes: gp_EGW__ONE____ZERO____EIGHT____SEVEN____FIVE______FOUR____SIX______ONE__ or gp_EGW__ZERO____SIX____ZERO____FIVE____ZERO______FOUR____SIX______ONE__

540. aggrecanase (RXN-11702)
   H2O + aggrecan => an aggrecan cleavage product  (cytosol)
   Genes: gp_EGW__ZERO____EIGHT____FIVE____SIX____THREE______FOUR____SIX______ONE__

541. 2-methoxy-6-polyprenyl-1,4-benzoquinol methylase (MNXR151200)
   S-adenosyl-L-methionine + a 2-methoxy-6-all-trans-polyprenyl-1,4-benzoquinol => a 6-methoxy-3-methyl-2-all-trans-polyprenyl-1,4-benzoquinol + S-adenosyl-L-homocysteine + H+  (cytosol)
   Genes: gp_EGW__ONE____ZERO____FIVE____EIGHT____NINE______FOUR____SIX______ONE__

542. RXN-11784 (MNXR110497)
   cadaverine + H2O + oxygen => 5-aminopentanal + ammonium + hydrogen peroxide  (cytosol)
   Genes: gp_EGV__NINE____NINE____TWO____NINE____NINE______FOUR____SIX______ONE__ or gp_EGW__ONE____ONE____SEVEN____NINE____ZERO______FOUR____SIX______ONE__ or gp_EGV__NINE____ONE____NINE____SEVEN____FOUR______FOUR____SIX______ONE__ or gp_EGW__ONE____FOUR____SEVEN____TWO____ZERO______FOUR____SIX______ONE__

543. tRNA pseudouridine55 synthase (MNXR117186)
   a uridine55 in tRNA => a pseudouridine55 in tRNA  (cytosol)
   Genes: gp_EGW__ZERO____EIGHT____FIVE____FOUR____ONE______FOUR____SIX______ONE__ or gp_EGW__ONE____ONE____SIX____ZERO____SIX______FOUR____SIX______ONE__ or gp_EGW__ZERO____TWO____FOUR____THREE____ZERO______FOUR____SIX______ONE__ or gp_EGW__ZERO____ZERO____ONE____EIGHT____TWO______FOUR____SIX______ONE__ or gp_EGW__ZERO____FOUR____ONE____NINE____EIGHT______FOUR____SIX______ONE__

544. tRNA pseudouridine synthase (MNXR117187)
   a uridine65 in tRNA => a pseudouridine65 in tRNA  (cytosol)
   Genes: gp_EGW__ZERO____TWO____FOUR____THREE____ZERO______FOUR____SIX______ONE__

545. tRNA pseudouridine synthase (MNXR117188)
   a uridine13 in tRNA => a pseudouridine13 in tRNA  (cytosol)
   Genes: gp_EGW__ONE____ZERO____TWO____ONE____ONE______FOUR____SIX______ONE__ or gp_EGW__ZERO____TWO____FOUR____THREE____ZERO______FOUR____SIX______ONE__

546. tRNA pseudouridine synthase (MNXR117189)
   a uridine32 in tRNA => a pseudouridine32 in tRNA  (cytosol)
   Genes: gp_EGW__ZERO____TWO____FOUR____THREE____ZERO______FOUR____SIX______ONE__

547. 23S rRNA 2'-O-ribose U2552 methyltransferase (MNXR117191)
   S-adenosyl-L-methionine + uridine2552 in 23S rRNA => a 2'-O-methyluridine2552 in 23S rRNA + S-adenosyl-L-homocysteine + H+  (cytosol)
   Genes: gp_EGV__NINE____FIVE____EIGHT____ZERO____ONE______FOUR____SIX______ONE__ or gp_EGW__ZERO____SIX____ONE____ONE____SIX______FOUR____SIX______ONE__

548. RNA (cytosine38-C5)-methyltransferase (MNXR117194)
   S-adenosyl-L-methionine + a cytosine38 in tRNA => a 5-methylcytosine38 in tRNA + S-adenosyl-L-homocysteine + H+  (cytosol)
   Genes: gp_EGW__ZERO____TWO____ZERO____FIVE____SIX______FOUR____SIX______ONE__

549. tRNA Cm32 methyltransferase (MNXR117201)
   S-adenosyl-L-methionine + a cytidine 32 in tRNA => a 2'-O-methylcytidine32 in tRNA + S-adenosyl-L-homocysteine + H+  (cytosol)
   Genes: gp_EGW__ZERO____SIX____ONE____ONE____SIX______FOUR____SIX______ONE__

550. 4α,14α-dimethyl-5α-cholesta-8,24-dien-3β-ol 14-demethylase (MNXR117209)
   4α,14α-dimethyl-5α-cholesta-8,24-dien-3β-ol + 3 oxygen + 3 a reduced [NADPH-hemoprotein reductase] => 4α-methyl-5α-cholesta-8,14,24-trien-3β-ol + formate + 4 H2O + 3 an oxidized [NADPH-hemoprotein reductase] + H+  (cytosol)
   Genes: gp_EGW__ZERO____ZERO____ONE____SIX____FIVE______FOUR____SIX______ONE__ or gp_EGV__NINE____FIVE____SEVEN____ZERO____ONE______FOUR____SIX______ONE__

551. 4α-methyl-5α-cholesta-8,14,24-trien-3β-ol Δ14-sterol reductase (MNXR117207)
   4α-methyl-5α-cholesta-8,14,24-trien-3β-ol + NADPH + H+ => 4α-methyl-5α-cholesta-8,24-dien-3β-ol + NADP+  (cytosol)
   Genes: gp_EGW__ONE____TWO____TWO____FIVE____ZERO______FOUR____SIX______ONE__ or gp_EGV__NINE____TWO____FIVE____ZERO____ZERO______FOUR____SIX______ONE__